One subsystem of AGORA2 Staphylococcus aureus M0424, a genome-scale metabolic model of Staphylococcus aureus M0424, version 2.01: 7 reactions and 5 genes.

- 2-trans,6-trans,10-trans-geranylgeranyl diphosphate(3-) + Isopentenyl diphosphate => all-trans-Pentaprenyl diphosphate + Diphosphate in the cytosol. geranylgeranyltranstransferase (EC 2.5.1.81), encoded by UI9_RS14250 or UI9_RS14260.
- Isopentenyl diphosphate + all-trans-Pentaprenyl diphosphate => all-trans-Hexaprenyl diphosphate + Diphosphate in the cytosol. trans-pentaprenyltranstransferase (EC 2.5.1.90), encoded by UI9_RS14250 or UI9_RS14260.
- all-trans-Hexaprenyl diphosphate + Isopentenyl diphosphate => all-trans-Heptaprenyl diphosphate + Diphosphate in the cytosol. trans-hexaprenyltranstransferase (EC 2.5.1.30), encoded by UI9_RS14250 and UI9_RS14260.
- all-trans-Heptaprenyl diphosphate + Isopentenyl diphosphate => all-trans-Octaprenyl diphosphate + Diphosphate in the cytosol. all-trans-Heptaprenyltransferase (EC 2.5.1.90), no gene assigned.
- 2-C-methyl-D-erythritol 4-phosphate + CTP + H+ => 4-(cytidine 5-diphospho)-2-C-methyl-D-erythritol + Diphosphate in the cytosol. 2-C-methyl-D-erythritol 4-phosphate cytidylyltransferase (EC 2.7.7.60), encoded by UI9_RS07450 or UI9_RS07470.
- 4-(cytidine 5-diphospho)-2-C-methyl-D-erythritol + ATP => 2-phospho-4-(cytidine 5-diphospho)-2-C-methyl-D-erythritol + ADP + H+ in the cytosol. 4-(cytidine 5-diphospho)-2-C-methyl-D-erythritol kinase (EC 2.7.1.148), encoded by UI9_RS08860.
- Farnesyl diphosphate + 4 Isopentenyl diphosphate => all-trans-Heptaprenyl diphosphate + 4 Diphosphate in the cytosol. prenyl transferase (EC 2.5.1.30), no gene assigned.

Subsystem: Terpenoid backbone biosynthesis